AGORA2 Bartonella quintana Toulouse: Nucleotide interconversion
Organism: Bartonella quintana Toulouse
44 reactions and 19 genes.

1. Adenylate Kinase, EC 2.7.4.3
   AMP + ATP <-> 2 ADP  (cytosol)
   Genes: 283165.4.877_17.peg
   Rhea 12976; KEGG R00127; MetaNetX MNXR95450

2. adenylate kinase (Inorganic triphosphate), EC 2.7.4.3
   AMP + triphosphate(5-) <-> ADP + Diphosphate  (cytosol)
   Genes: 283165.6.peg.953
   MetaNetX MNXR480

3. Adentylate Kinase (GTP), EC 2.7.4.10, 2.7.4.4
   AMP + GTP <-> ADP + GDP  (cytosol)
   Genes: 283165.4.877_17.peg
   MetaNetX MNXR95452

4. Adenosine Kinase, EC 2.7.1.20, 2.7.1.74
   Adenosine + ATP -> ADP + AMP + proton  (cytosol)
   Rhea 20827; KEGG R00185; MetaNetX MNXR95456

5. Adenylosuccinate Synthase, EC 6.3.4.4
   L-aspartate + GTP + IMP -> N6-(1,2-Dicarboxyethyl)-AMP + GDP + 2 proton + hydrogenphosphate  (cytosol)
   Genes: 283165.4.321.peg
   Rhea 15756; KEGG R01135; MetaNetX MNXR95495

6. 3, 5-Bisphosphate Nucleotidase, EC 3.1.3.7, 3.1.3.97
   Water + adenosine 3,5-bismonophosphate(4-) -> AMP + hydrogenphosphate  (cytosol)
   Rhea 10043; KEGG R00188; MetaNetX MNXR96321

7. Cytidylate Kinase (CMP), EC 2.7.4.14, 2.7.4.25
   ATP + CMP <-> ADP + CDP  (cytosol)
   Genes: 283165.6.peg.104
   Rhea 11603; KEGG R00512; MetaNetX MNXR97047

8. adenylate kinase (CTP)
   AMP + CTP <-> ADP + CDP  (cytosol)
   Genes: 283165.4.877_17.peg

9. Nucleoside-Diphosphate Kinase (ATP:CDP), EC 2.7.4.6
   ATP + CDP <-> ADP + CTP  (cytosol)
   Genes: 283165.6.peg.587
   Rhea 25240; KEGG R00570; MetaNetX MNXR101936

10. dCTP deaminase, EC 3.5.4.13
   CTP + Water + proton -> Ammonium + UTP  (cytosol)
   Genes: 283165.6.peg.330
   MetaNetX MNXR82167

11. CTP Synthase (NH3), EC 6.3.4.2
   ATP + Ammonium + UTP -> ADP + CTP + 2 proton + hydrogenphosphate  (cytosol)
   Genes: 283165.6.peg.609
   Rhea 16600; KEGG R00571; MetaNetX MNXR96944

12. Nucleoside-Diphosphate Kinase (ATP:UDP), EC 2.7.4.6
   ATP + UDP <-> ADP + UTP  (cytosol)
   Genes: 283165.4.531_16.peg
   Rhea 25101; KEGG R00156; MetaNetX MNXR101935

13. Uridine triphosphate:AMP phosphotransferase, EC 2.7.4.10
   AMP + UTP <-> ADP + UDP  (cytosol)
   Genes: 283165.4.877_17.peg
   MetaNetX MNXR73615

14. Ribonucleoside-Diphosphate Reductase (CDP), EC 1.17.4.1
   CDP + Reduced thioredoxin -> dCDP + Water + Oxidized thioredoxin  (cytosol)
   Genes: 283165.6.peg.234 and 283165.6.peg.233 and 283165.6.peg.235
   KEGG R02024; MetaNetX MNXR104064

15. adenylate kinase (dCTP)
   AMP + dCTP <-> ADP + dCDP  (cytosol)
   Genes: 283165.4.877_17.peg

16. Cytidylate Kinase (dCMP), EC 2.7.4.13, 2.7.4.14, 2.7.4.25
   ATP + dCMP <-> ADP + dCDP  (cytosol)
   Genes: 283165.6.peg.104
   Rhea 25097; KEGG R01665; MetaNetX MNXR97053

17. Nucleoside-Diphosphate Kinase (ATP:dCDP), EC 2.7.4.6
   ATP + dCDP <-> ADP + dCTP  (cytosol)
   Genes: 283165.6.peg.587
   Rhea 27681; KEGG R02326; MetaNetX MNXR101939

18. dCTP deaminase, EC 3.5.4.13
   dCTP + Water + proton -> dUTP + Ammonium  (cytosol)
   Genes: 283165.6.peg.330
   Rhea 22683; KEGG R02325; MetaNetX MNXR97201

19. adenylate kinase (dUTP)
   AMP + dUTP <-> ADP + dUDP  (cytosol)
   Genes: 283165.4.877_17.peg

20. Nucleoside-Diphosphate Kinase (ATP:dUDP), EC 2.7.4.6
   ATP + dUDP <-> ADP + dUTP  (cytosol)
   Genes: 283165.6.peg.587
   Rhea 28585; KEGG R02331; MetaNetX MNXR101938

21. ATP:dUMP Phosphotransferase, EC 3.2.1.18
   ATP + dUMP <-> ADP + dUDP  (cytosol)
   Genes: 283165.6.peg.845
   MetaNetX MNXR70065

22. Deoxyguanylate Kinase (dGMP:ATP), EC 2.7.4.12, 2.7.4.13, 2.7.4.8
   ATP + dGMP <-> ADP + dGDP  (cytosol)
   Genes: 283165.6.peg.574
   Rhea 12700; KEGG R02090; MetaNetX MNXR97320

23. adenylate kinase (dGTP)
   AMP + dGTP <-> ADP + dGDP  (cytosol)
   Genes: 283165.4.877_17.peg

24. Nucleoside-Diphosphate Kinase (ATP:dGDP), EC 2.7.4.6
   ATP + dGDP <-> ADP + dGTP  (cytosol)
   Genes: 283165.6.peg.587
   Rhea 27693; KEGG R01857; MetaNetX MNXR96118

25. IMP Dehydrogenase, EC 1.1.1.205
   Water + IMP + Nicotinamide adenine dinucleotide -> proton + Nicotinamide adenine dinucleotide - reduced + Xanthosine 5-phosphate  (cytosol)
   Genes: 283165.4.199_19.peg
   Rhea 11711; KEGG R01130; MetaNetX MNXR100830

26. GMP Synthase, EC 6.3.5.2
   ATP + L-glutamine + Water + Xanthosine 5-phosphate -> AMP + L-glutamate + GMP + 2 proton + Diphosphate  (cytosol)
   Genes: 283165.4.197_17.peg
   Rhea 11683; KEGG R01231; MetaNetX MNXR100384

27. Guanylate Kinase (GMP:ATP), EC 2.7.4.8
   ATP + GMP <-> ADP + GDP  (cytosol)
   Genes: 283165.6.peg.574
   Rhea 20783; KEGG R00332; MetaNetX MNXR100144

28. guanylate kinase (GMPdATP), EC 2.7.4.8
   dATP + GMP <-> dADP + GDP  (cytosol)
   Genes: 283165.6.peg.574
   MetaNetX MNXR69139

29. adenylate kinase (dATP)
   AMP + dATP <-> ADP + dADP  (cytosol)
   Genes: 283165.4.877_17.peg

30. Nucleoside-Diphosphate Kinase (ATP:dADP), EC 2.7.4.6
   ATP + dADP <-> ADP + dATP  (cytosol)
   Genes: 283165.6.peg.587
   Rhea 27677; KEGG R01137; MetaNetX MNXR101940

31. ATP:AMP Phosphotransferase Ec:2.7.4.11
   ATP + dAMP(2-) <-> ADP + dADP  (cytosol)
   Genes: 283165.6.peg.953
   MetaNetX MNXR68634

32. Nucleoside-Diphosphate Kinase (ATP:GDP), EC 2.7.4.6
   ATP + GDP <-> ADP + GTP  (cytosol)
   Genes: 283165.6.peg.587
   Rhea 27689; KEGG R00330; MetaNetX MNXR96119

33. guanosine-3,5-bis(diphosphate) 3-diphosphatase, EC 3.1.7.2
   Water + Guanosine 3,5-bis(diphosphate) -> GDP + Diphosphate  (cytosol)
   Genes: 283165.6.peg.536
   MetaNetX MNXR69771

34. Ribonucleoside-Diphosphate Reductase (ADP), EC 1.17.4.1
   ADP + Reduced thioredoxin -> dADP + Water + Oxidized thioredoxin  (cytosol)
   Genes: 283165.6.peg.234 and 283165.6.peg.233 and 283165.6.peg.235
   KEGG R02017; MetaNetX MNXR104060

35. Ribonucleoside-Diphosphate Reductase (GDP), EC 1.17.4.1
   GDP + Reduced thioredoxin -> dGDP + Water + Oxidized thioredoxin  (cytosol)
   Genes: 283165.6.peg.234 and 283165.6.peg.233 and 283165.6.peg.235
   KEGG R02019; MetaNetX MNXR104062

36. Ribonucleoside-Diphosphate Reductase (UDP), EC 1.17.4.1
   Reduced thioredoxin + UDP -> dUDP + Water + Oxidized thioredoxin  (cytosol)
   Genes: 283165.6.peg.234 and 283165.6.peg.233 and 283165.6.peg.235
   KEGG R02018; MetaNetX MNXR104066

37. Sulfate Adenylyltransferase, EC 2.7.7.4
   ATP + proton + sulfate -> 5-adenylyl sulfate(2-) + Diphosphate  (cytosol)
   Genes: 283165.4.470_4.peg
   KEGG R00529; MetaNetX MNXR104240

38. Thymidylate Synthase, EC 2.1.1.45
   dUMP + 5,10-Methylenetetrahydrofolate -> 7,8-Dihydrofolate + dTMP  (cytosol)
   Genes: 283165.4.940_20.peg
   KEGG R02101; MetaNetX MNXR104889

39. DTMP Kinase, EC 2.7.4.12, 2.7.4.13, 2.7.4.9
   ATP + dTMP -> ADP + dTDP  (cytosol)
   Genes: 283165.6.peg.742
   Rhea 13520; KEGG R02094; MetaNetX MNXR97804

40. adenylate kinase (dTTP)
   AMP + dTTP <-> ADP + dTDP  (cytosol)
   Genes: 283165.4.877_17.peg

41. Nucleoside-Diphosphate Kinase (ATP:dTDP), EC 2.7.4.6
   ATP + dTDP <-> ADP + dTTP  (cytosol)
   Genes: 283165.6.peg.587
   Rhea 27685; KEGG R02093; MetaNetX MNXR101937

42. UMP Kinase, EC 2.7.4.14, 2.7.4.22, 2.7.4.4
   ATP + UMP <-> ADP + UDP  (cytosol)
   Genes: 283165.6.peg.845
   KEGG R00158; MetaNetX MNXR105118

43. ITPcytidine 5-phosphotransferase, EC 2.7.4.14
   Cytidine + ITP(3-) -> CMP + proton + IDP(3-)  (cytosol)
   Genes: 283165.6.peg.104
   MetaNetX MNXR73711

44. Nucleoside-Diphosphate Kinase (ATP:IDP), EC 2.7.4.6
   ATP + IDP(3-) <-> ADP + ITP(3-)  (cytosol)
   Genes: 283165.6.peg.587
   Rhea 30350; KEGG R00722; MetaNetX MNXR101941

Genes: 283165.4.877_17.peg, 283165.6.peg.953, 283165.4.321.peg, 283165.6.peg.609, 283165.6.peg.104, 283165.6.peg.330, 283165.6.peg.574, 283165.6.peg.742, 283165.4.197_17.peg, 283165.4.199_19.peg, 283165.6.peg.587, 283165.4.531_16.peg, 283165.6.peg.536, 283165.6.peg.234, 283165.6.peg.233, 283165.6.peg.235, 283165.4.470_4.peg, 283165.4.940_20.peg, 283165.6.peg.845